A KEGG organism pathway
Organism: Bradyrhizobium sp. BWC-3-1
Genes are placed on KEGG's reference pathway by orthology. The organism may not use every step.
Only part of this genome's gene assignments is listed here.

Reactions:
* L-Methionine => S-Adenosyl-L-methionine. Orthophosphate + Diphosphate + S-Adenosyl-L-methionine <=> ATP + L-Methionine + H2O (R00177, EC 2.5.1.6). Catalysed by S-adenosylmethionine synthetase: metK (RX329_14825).
* cis-beta-D-Glucosyl-2-hydroxycinnamate => cis-2-Hydroxycinnamate. cis-beta-D-Glucosyl-2-hydroxycinnamate + H2O <=> cis-2-Hydroxycinnamate + D-Glucose (R04998, EC 3.2.1.21). Catalysed by beta-glucosidase: RX329_13175.

Name of this pathway: Biosynthesis of various plant secondary metabolites - Bradyrhizobium sp. BWC-3-1
KEGG pathway brah00999
Class: Metabolism > Biosynthesis of other secondary metabolites
